Monoterpenoid biosynthesis in Rickettsia rickettsii str. 'Sheila Smith'
Subsystem of 392021.5 (emmamglass/PATHGENN), a genome-scale metabolic model of Rickettsia rickettsii str. 'Sheila Smith'. It holds 3 reactions and 1 gene.
The model file names no subsystems; reactions are grouped by the subsystem or pathway that their identifiers have in BiGG, VMH, KEGG or MetaCyc, so a group may be only a fragment of its pathway.

1. (-)-Limonene,NADPH:oxygen oxidoreductase (6-hydroxylating) (rxn01786_c), EC 1.14.13.48
   Limonene + NADPH + O2 + H+ => (-)-trans-Carveol + H2O + NADP  (cytosol)
   Genes: ag:AAC25032

2. Carveol Dehydrogenase (rxn19263_c), EC 1.1.1.243
   NADP + (-)-trans-Carveol <=> Carvol + NADPH + H+  (cytosol)
   Genes: ag:AAC25032

3. (-)-Limonene,NADPH:oxygen oxidoreductase (7-hydroxylating) (rxn01788_c), EC 1.14.13.49
   NADPH + O2 + H+ + Limonene => Perillyl alcohol + H2O + NADP  (cytosol)
   Genes: ag:AAC25032